Bifidobacterium_animalis_subsp__lactis_DSM_10140_SEED_model (Waschina/gapseqEval): D-Glutamine and D-glutamate metabolism
Organism: Bifidobacterium animalis
4 reactions and 3 genes.
The model file names no subsystems; reactions are grouped by the subsystem or pathway that their identifiers have in BiGG, VMH, KEGG or MetaCyc, so a group may be only a fragment of its pathway.

- L-Glutamate <=> D-Glutamate in the cytosol_0. glutamate racemase (EC 5.1.1.3), encoded by fig|555970.3.peg.1266 or fig|555970.3.peg.1265.
- D-Glutamate <=> H2O + 5-Oxo-D-proline in the cytosol_0. D glutamate hydro lyase cyclizing 5 oxo D proline forming (EC 4.2.1.48), encoded by fig|555970.3.peg.1151.
- ATP + D-Glutamate + UDP-N-acetylmuramoyl-L-alanine => Phosphate + ADP + UDP-N-acetylmuramoyl-L-alanyl-D-glutamate + H+ in the cytosol_0. UDP-N-acetylmuramoyl-L-alanine:D-glutamate ligase(ADP-forming) (EC 6.3.2.9), encoded by unknown gene.
- ATP + UDP-MurNAc + L-Alanine => Phosphate + H+ + ADP + UDP-N-acetylmuramoyl-L-alanine in the cytosol_0. UDP-N-acetylmuramate:L-alanine ligase (ADP-forming) (EC 6.3.2.8), encoded by unknown gene.

Genes: fig|555970.3.peg.1151, fig|555970.3.peg.1266, fig|555970.3.peg.1265